A KEGG organism pathway
Organism: Actinoplanes sp. NBRC 14428 (Prokaryotes > Bacteria > Actinomycetota > Actinoplanes)
Projected from a reference pathway through KEGG orthologs, so not all of it need apply to this organism.

Reactions
- Dolichyl phosphate D-mannose + [Protein]-L-serine <=> Dolichyl phosphate + G13027 (R07620, EC 2.4.1.109). Catalysed by dolichyl-phosphate-mannose-protein mannosyltransferase: Asp14428_54140.

The pathway described above: Other types of O-glycan biosynthesis - Actinoplanes sp. NBRC 14428
KEGG pathway actr00514
Class: Metabolism > Glycan biosynthesis and metabolism

O-linked glycosylation is the attachment of monosaccharides to the hydroxyl groups of amino acids, mostly serine and threonine, and is found in eukaryotes, archaea and bacteria. O-glycans exhibit diverse types of modifications where the innermost monosaccharide is N-acetylgalactosamine (map00512), mannose in mammals (map00515), and others (this map) including N-acetylglucosamine, fucose, glucose, galactose, mannose in yeast and arabinose in plants.
